Reactions with no subsystem in Escherichia coli str. K-12 substr. MG1655 (part 7 of 24)
Subsystem of results_no_weight_file (opencobra/cobratoolbox), a genome-scale metabolic model of Escherichia coli str. K-12 substr. MG1655. It holds 6076 reactions.

1570. (S)-3-(Imidazol-5-yl)lactate:NAD+ oxidoreductase (R04185)
   Nicotinamide adenine dinucleotide + (S)-3-(Imidazol-5-yl)lactate ⇌ H+ + Nicotinamide adenine dinucleotide - reduced + Imidazole pyruvate  (cytosol)

1571. (S)-3-(Imidazol-5-yl)lactate:NADP+ oxidoreductase (R04186)
   Nicotinamide adenine dinucleotide phosphate + (S)-3-(Imidazol-5-yl)lactate ⇌ H+ + Nicotinamide adenine dinucleotide phosphate - reduced + Imidazole pyruvate  (cytosol)

1572. Bis(2-ethylhexyl)phthalate acylhydrolase (R04202)
   H2O + Dioctyl phthalate ⇌ 2-Ethylhexyl phthalate + 2-Ethyl-1-hexanol  (cytosol)

1573. 3-Phospho-D-erythronate hydro-lyase (R04206)
   3-Phospho-D-erythronate ⇌ H2O + Phosphoenol-4-deoxy-3-tetrulosonate  (cytosol)

1574. Dolichyl-diphosphooligosaccharide:protein-L-asparagine (R04216)
   Protein asparagine + Oligosaccharide-PP-Dol ⇌ Dolichol diphosphate, human liver homolog + Glycoprotein with the oligosaccharide chain attached by N-glycosyl linkage to protein L-asparagine  (cytosol)

1575. R08375
   Dehydrodolichol diphosphate, human liver homolog ⇌ Dolichol diphosphate, human liver homolog  (cytosol)

1576. (S)-3-Methyl-2-oxopentanoate:[dihydrolipoyllysine-residue (R04225)
   3mop + Enzyme N6-(lipoyl)lysine ⇌ CO2 + S-(2-Methylbutanoyl)-dihydrolipoamide-E  (cytosol)

1577. rxn06622 (R04226)
   Strictosidine ⇌ Indole alkaloid  (cytosol)

1578. NADH:4-nitroquinoline-N-oxide oxidoreductase (R04228)
   2 H+ + 2 Nicotinamide adenine dinucleotide - reduced + 4-Nitroquinoline 1-oxide ⇌ H2O + 2 Nicotinamide adenine dinucleotide + 4-Hydroxyaminoquinoline N-oxide  (cytosol)

1579. NADPH:4-nitroquinoline-N-oxide oxidoreductase (R04229)
   2 H+ + 2 Nicotinamide adenine dinucleotide phosphate - reduced + 4-Nitroquinoline 1-oxide ⇌ H2O + 2 Nicotinamide adenine dinucleotide phosphate + 4-Hydroxyaminoquinoline N-oxide  (cytosol)

1580. Propane-1,2-diol-1-phosphate:NAD+ oxidoreductase (R04236)
   Nicotinamide adenine dinucleotide + Propane-1,2-diol 1-phosphate ⇌ H+ + Nicotinamide adenine dinucleotide - reduced + Acetol phosphate  (cytosol)

1581. Peptidyl-L-lysyl-peptide:oxygen 6-oxidoreductase (deaminating) (R04239)
   H2O + O2 + Peptidyl-L-lysyl-peptide ⇌ h2o2 + NH3 + Peptidyl-allysyl-peptide  (cytosol)

1582. Cholest-5-ene-3beta,7alpha-diol:NAD+ 3-oxidoreductase (R04264)
   Nicotinamide adenine dinucleotide phosphate + 7alpha-Hydroxycholesterol ⇌ H+ + Nicotinamide adenine dinucleotide phosphate - reduced + 7alpha-Hydroxycholest-4-en-3-one  (cytosol)

1583. ATP:deoxynucleoside-phosphate phosphotransferase (R04267)
   ATP C10H12N5O13P3 + Deoxynucleoside phosphate ⇌ ADP C10H12N5O10P2 + Deoxynucleoside diphosphate  (cytosol)

1584. N-Hydroxy-4-acetylaminobiphenyl:N-hydroxy-4-aminobiphenyl (R04271)
   N-Hydroxy-4-acetylaminobiphenyl ⇌ N-Acetoxy-4-aminobiphenyl  (cytosol)

1585. Peptidylproline cis-trans-isomerase (R04273)
   Peptidylproline (omega=180) ⇌ Peptidylproline (omega=0)  (cytosol)

1586. RNA-3'-phosphate:RNA ligase (cyclizing, AMP-forming) (R04274)
   ATP C10H12N5O13P3 + RNA 3'-terminal-phosphate ⇌ AMP C10H12N5O7P + Diphosphate + RNA terminal-2',3'-cyclic-phosphate  (cytosol)

1587. ATP:[L-tyrosine,tetrahydropteridine:oxygen oxidoreductase (R04275)
   ATP C10H12N5O13P3 + [Tyrosine-3-monoxygenase] ⇌ ADP C10H12N5O10P2 + Phospho-[tyrosine-3-monoxygenase]  (cytosol)

1588. Carbamoyl-phosphate:3-hydroxymethylceph-3-em-4-carboxylate (R04281)
   cbp + 3-Hydroxymethyl ceph-3-em-4-carboxylate ⇌ Phosphate + 3-Carbamoyloxymethylcephem  (cytosol)

1589. trans-4-hydroxycyclohexanecarboxylate:NAD+ 4-oxidoreductase (R04307)
   Nicotinamide adenine dinucleotide + trans-4-Hydroxycyclohexanecarboxylate ⇌ H+ + Nicotinamide adenine dinucleotide - reduced + 4-Oxocyclohexanecarboxylate  (cytosol)

1590. Pyrophosphate:microsomal-membrane-protein O-phosphotransferase (R04312)
   Diphosphate + Microsomal-membrane protein ⇌ Phosphate + O-Phospho-microsomal-membrane protein  (cytosol)

1591. S-Methyl-3-phospho-1-thio-D-glycerate phosphohydrolase (R04317)
   H2O + S-Methyl-3-phospho-1-thio-D-glycerate ⇌ Phosphate + S-Methyl-1-thio-D-glycerate  (cytosol)

1592. rxn11599 (R04318)
   Benzylpenicilloic acid ⇌ H2O + Penicillin G  (cytosol)

1593. Acyl-CoA:isopenicillin N N-acyltransferase (R04868)
   H2O + Phenylacetyl-CoA + Isopenicillin N ⇌ Coenzyme A + L-2-Aminoadipate + Penicillin G  (cytosol)

1594. rxn04656 (R06841)
   L-2-Aminoadipate ⇌ N2-Acetyl-L-aminoadipate  (cytosol)

1595. rxn06655 (R04328)
   CO2 + 4 H2O + 3 Nicotinamide adenine dinucleotide phosphate + 5alpha-Cholest-7-en-3beta-ol ⇌ 3 H+ + 3 Nicotinamide adenine dinucleotide phosphate - reduced + 3 O2 + Methostenol  (cytosol)

1596. 4alpha-Methylcholesta-8-en-3beta-ol delta7-delta8-isomerase (R04671)
   4alpha-Methylcholesta-8-en-3beta-ol ⇌ Methostenol  (cytosol)

1597. Androstan-3alpha,17beta-diol:NAD+ oxidoreductase (R04330)
   Nicotinamide adenine dinucleotide + Androstan-3alpha,17beta-diol ⇌ H+ + Nicotinamide adenine dinucleotide - reduced + 5alpha-Dihydrotestosterone  (cytosol)

1598. thiomorpholine-3-carboxylate:NAD+ 5,6-oxidoreductase (R04339)
   Nicotinamide adenine dinucleotide + Thiomorpholine 3-carboxylate ⇌ H+ + Nicotinamide adenine dinucleotide - reduced + 3,4-Dehydrothiomorpholine-3-carboxylate  (cytosol)

1599. thiomorpholine-3-carboxylate:NADP+ 5,6-oxidoreductase (R04340)
   Nicotinamide adenine dinucleotide phosphate + Thiomorpholine 3-carboxylate ⇌ H+ + Nicotinamide adenine dinucleotide phosphate - reduced + 3,4-Dehydrothiomorpholine-3-carboxylate  (cytosol)

1600. alpha-N-Peptidyl-L-glutamine amidohydrolase (R04341)
   H2O + alpha-N-Peptidyl-L-glutamine ⇌ NH3 + alpha-N-Peptidyl-L-glutamate  (cytosol)

1601. 2,4-Dioxotetrahydropyrimidine-nucleotide:pyrophosphate (R04346)
   Diphosphate + 2,4-Dioxotetrahydropyrimidine D-ribonucleotide ⇌ prpp + 5,6-dihydrouracil  (cytosol)

1602. citrate:N6-acetyl-N6-hydroxy-L-lysine ligase (ADP-forming) (R04357)
   4 ATP C10H12N5O13P3 + cit + 2 H2O + 2 N6-Acetyl-N6-hydroxylysine ⇌ 4 ADP C10H12N5O10P2 + Aerobactin minus Fe3 + 4 Phosphate  (cytosol)

1603. ATP:[DNA-directed RNA polymerase] phosphotransferase (R04358)
   ATP C10H12N5O13P3 + [RNA polymerase] ⇌ ADP C10H12N5O10P2 + Phospho-[DNA-directed RNA polymerase]  (cytosol)

1604. benzyl-(2R,3S)-2-methyl-3-hydroxybutanoate:NADP+ 3-oxidoreductase (R04370)
   Nicotinamide adenine dinucleotide phosphate + Benzyl (2R,3S)-2-methyl-3-hydroxybutanoate ⇌ H+ + Nicotinamide adenine dinucleotide phosphate - reduced + Benzyl 2-methyl-3-oxobutanoate  (cytosol)

1605. diethyl-(2R,3R)-2-methyl-3-hydroxysuccinate:NADP+ 3-oxidoreductase (R04387)
   Nicotinamide adenine dinucleotide phosphate + Diethyl (2R,3R)-2-methyl-3-hydroxysuccinate ⇌ H+ + Nicotinamide adenine dinucleotide phosphate - reduced + Diethyl oxalpropionate  (cytosol)

1606. ATP:guanidinoethyyl-methyl-phosphate phosphotransferase (R04388)
   ATP C10H12N5O13P3 + Guanidinoethyl methyl phosphate ⇌ ADP C10H12N5O10P2 + N'-Phosphoguanidinoethyl methyl phosphate  (cytosol)

1607. Heparosan-N-sulfate D-glucuronate glucurono-5-epimerase (R04389)
   Heparosan-N-sulfate D-glucuronate ⇌ Heparosan-N-sulfate L-iduronate  (cytosol)

1608. ATP:[isocitrate dehydrogenase (NADP+)] phosphotransferase (R04401)
   ATP C10H12N5O13P3 + [Isocitrate dehydrogenase (NADP+)] ⇌ ADP C10H12N5O10P2 + [Isocitrate dehydrogenase (NADP+)] phosphate  (cytosol)

1609. ATP:2,3,2',3'-tetrakis(3-hydroxytetradecanoyl)-D-glucosaminyl-beta- (R04403)
   ATP C10H12N5O13P3 + Low-density lipoprotein L-serine ⇌ ADP C10H12N5O10P2 + Low-density lipoprotein O-phospho-L-serine  (cytosol)

1610. vomifoliol:NAD+ oxidoreductase (R04412)
   Nicotinamide adenine dinucleotide + Vomifoliol ⇌ H+ + Nicotinamide adenine dinucleotide - reduced + Dehydrovomifoliol  (cytosol)

1611. (3R)-3-Hydroxydecanoyl-[acyl-carrier protein] hydro-lyase (R04416)
   (R)-3-Hydroxydecanoyl-[acyl-carrier protein] ⇌ H2O + cis-3-Decenoyl-[acyl-carrier protein]  (cytosol)

1612. 4-Carboxy-2-hydroxy-cis,cis-muconate-6-semialdehyde:NADP+ (R04453)
   H2O + Nicotinamide adenine dinucleotide phosphate + 4-Carboxy-2-hydroxymuconate semialdehyde ⇌ H+ + Nicotinamide adenine dinucleotide phosphate - reduced + 4-Carboxy-2-hydroxy-cis,cis-muconate  (cytosol)

1613. Variant-surface-glycoprotein-1,2-didecanoyl-sn-phosphatidyl-inositol (R04459)
   Variant-surface-glycoprotein 1,2-dimyristyl-sn-phosphatidylinositol ⇌ Soluble variant-surface-glycoprotein + 1,2-Dimyristyl-sn-glycerol  (cytosol)

1614. 1,2-bis(3,4-dimethoxyphenyl)propane-1,3-diol:hydrogen-peroxide (R04461)
   h2o2 + 1,2-Bis(3,4-dimethoxyphenyl)propane-1,3-diol ⇌ H2O + Veratraldehyde + 1-(3,4-Dimethoxyphenyl)ethane-1,2-diol  (cytosol)

1615. (3R)-3-Hydroxypalmitoyl-[acyl-carrier protein] hydro-lyase (R04462)
   R-3-hydroxypalmitoyl-acyl-carrierprotein- ⇌ H2O + 2-Hexadecenoyl-[acyl-carrier protein]  (cytosol)

1616. 4,4-Dimethyl-5alpha-cholest-7-en-3beta-ol,hydrogen-donor:oxygen (R04501)
   H+ + Nicotinamide adenine dinucleotide - reduced + O2 + 4,4-Dimethyl-5alpha-cholest-7-en-3beta-ol ⇌ H2O + Nicotinamide adenine dinucleotide + 4beta-Hydroxymethyl-4alpha-methyl-5alpha-cholest-7-en-3beta-ol  (cytosol)

1617. 4,4-dimethyl-5a-cholest-7-en-3b-ol,hydrogen-donor:oxygen (R05733)
   H+ + Nicotinamide adenine dinucleotide - reduced + O2 + 4beta-Hydroxymethyl-4alpha-methyl-5alpha-cholest-7-en-3beta-ol ⇌ 2 H2O + Nicotinamide adenine dinucleotide + 3beta-Hydroxy-4beta-methyl-5alpha-cholest-7-ene-4alpha-carbaldehyde  (cytosol)

1618. 3beta-hydroxy-4beta-methyl-5alpha-cholest-7-ene-4alpha- (R05734)
   H+ + Nicotinamide adenine dinucleotide - reduced + O2 + 3beta-Hydroxy-4beta-methyl-5alpha-cholest-7-ene-4alpha-carbaldehyde ⇌ H2O + Nicotinamide adenine dinucleotide + 3beta-Hydroxy-4beta-methyl-5alpha-cholest-7-ene-4alpha-carboxylate  (cytosol)

1619. 3beta-hydroxy-4beta-methyl-5alpha-cholest-7-ene-4alpha- (R04483)
   Nicotinamide adenine dinucleotide + 3beta-Hydroxy-4beta-methyl-5alpha-cholest-7-ene-4alpha-carboxylate ⇌ CO2 + H+ + Nicotinamide adenine dinucleotide - reduced + 4alpha-Methyl-5alpha-cholest-7-en-3-one  (cytosol)

1620. 3-beta-Hydroxy-steroid:NADP+ 3-oxidoreductase (R05691)
   Nicotinamide adenine dinucleotide phosphate + Lophenol ⇌ H+ + Nicotinamide adenine dinucleotide phosphate - reduced + 4alpha-Methyl-5alpha-cholest-7-en-3-one  (cytosol)

1621. 3beta-hydroxy-4beta-methyl-5alpha-cholest-7-ene-4alpha- (R07149)
   Nicotinamide adenine dinucleotide phosphate + 3beta-Hydroxy-4beta-methyl-5alpha-cholest-7-ene-4alpha-carboxylate ⇌ CO2 + H+ + Nicotinamide adenine dinucleotide phosphate - reduced + 4alpha-Methyl-5alpha-cholest-7-en-3-one  (cytosol)

1622. 4,4-dimethyl-5a-cholest-7-en-3b-ol,hydrogen-donor:oxygen (R05738)
   H+ + Nicotinamide adenine dinucleotide phosphate - reduced + O2 + 3beta-Hydroxy-4beta-methyl-5alpha-cholest-7-ene-4alpha-carbaldehyde ⇌ H2O + Nicotinamide adenine dinucleotide phosphate + 3beta-Hydroxy-4beta-methyl-5alpha-cholest-7-ene-4alpha-carboxylate  (cytosol)

1623. 4,4-dimethyl-5a-cholest-7-en-3b-ol,hydrogen-donor:oxygen (R05737)
   H+ + Nicotinamide adenine dinucleotide phosphate - reduced + O2 + 4beta-Hydroxymethyl-4alpha-methyl-5alpha-cholest-7-en-3beta-ol ⇌ 2 H2O + Nicotinamide adenine dinucleotide phosphate + 3beta-Hydroxy-4beta-methyl-5alpha-cholest-7-ene-4alpha-carbaldehyde  (cytosol)

1624. 4,4-dimethyl-5a-cholest-7-en-3b-ol,hydrogen-donor:oxygen (R05736)
   H+ + Nicotinamide adenine dinucleotide phosphate - reduced + O2 + 4,4-Dimethyl-5alpha-cholest-7-en-3beta-ol ⇌ H2O + Nicotinamide adenine dinucleotide phosphate + 4beta-Hydroxymethyl-4alpha-methyl-5alpha-cholest-7-en-3beta-ol  (cytosol)

1625. 1-methyl-4-phenyl-1,2,3,6-tetrahydropyridine,NADPH:oxygen (R04523)
   H+ + Nicotinamide adenine dinucleotide phosphate - reduced + O2 + MPTP ⇌ H2O + Nicotinamide adenine dinucleotide phosphate + 1-Methyl-4-phenyl-1,2,3,6-tetrahydropyridine N-oxide  (cytosol)

1626. D-Galactosyl-3-(N-acetyl-beta-D-galactosaminyl)-L-serine (R04527)
   H2O + D-Galactosyl-3-(N-acetyl-beta-D-galactosaminyl)-L-serine ⇌ Protein serine + beta-D-Galactopyranosyl-(1->3)-N-acetyl-D-galactosamine  (cytosol)

1627. R06140
   H2O + D-Galactosyl-3-(N-acetyl-beta-D-galactosaminyl)-L-serine ⇌ Protein serine + (Gal)1(GalNAc)1  (cytosol)

1628. (E)-2-(2-Furyl)-3-(5-nitro-2-furyl)acrylamide cis-trans-isomerase (R04538)
   (E)-2-(2-Furyl)-3-(5-nitro-2-furyl)acrylamide ⇌ (Z)-2-(2-Furyl)-3-(5-nitro-2-furyl)acrylamide  (cytosol)

1629. rxn03138 (R04565)
   PGA1 ⇌ Prostaglandin C1  (cytosol)

1630. 3alpha,7alpha,12alpha-Trihydroxy-5beta-cholestanate:CoA ligase (R04580)
   ATP C10H12N5O13P3 + Coenzyme A + 3alpha,7alpha,12alpha-Trihydroxy-5beta-cholestanoate ⇌ AMP C10H12N5O7P + Diphosphate + 3alpha,7alpha,12alpha-Trihydroxy-5beta-cholestanoyl-CoA  (cytosol)

1631. rxn03148 (R04592)
   Flavin adenine dinucleotide oxidized + 3alpha,7alpha,12alpha-Trihydroxy-5beta-cholestanoyl-CoA ⇌ Flavin adenine dinucleotide reduced + 3alpha,7alpha,12alpha-Trihydroxy-5beta-cholest-24-enoyl-CoA  (cytosol)

1632. S-Acetylphosphopantetheine:deacetyl-[citrate-oxaloacetate- (R04588)
   S-Acetylphosphopantetheine + Deacetyl-[citrate-oxaloacetate-lyase((pro-3S)-CH2COO-->acetate)] ⇌ Pantetheine 4'-phosphate + [Citrate-oxaloacetate-lyase((pro-3S)-CH2COO-->acetate)]  (cytosol)

1633. ATP:dephopho-[[hydroxymethylglutaryl-CoA reductase (NADPH)] kinase] (R04589)
   ATP C10H12N5O13P3 + Dephospho-[[hydroxymethylglutaryl-CoA reductase (NADPH)]kinase] ⇌ ADP C10H12N5O10P2 + [[Hydroxymethylglutaryl-CoA reductase (NADPH)]kinase]  (cytosol)

1634. 5-Amino-4-chloro-2-(2,3-dihydroxyphenyl)-3(2H)-pyridazinone (R04602)
   O2 + 5-Amino-4-chloro-2-(2,3-dihydroxyphenyl)-3(2H)-pyridazinone ⇌ 5-Amino-4-chloro-2-(2-hydroxymuconoyl)-3(2H)-pyridazinone  (cytosol)

1635. (5Z,9E,14Z)-(8xi,11R,12S)-11,12-Epoxy-8-hydroxyicosa-5,9,14- (R04609)
   H2O + (5Z,9E,14Z)-(8xi,11R,12S)-11,12-epoxy-8-hydroxyicosa-5,9,14-trienoate ⇌ (5Z,9E,12S,14Z)-8,11,12-trihydroxyicosa-5,9,14-trienoate  (cytosol)

1636. rxn06744 (R04611)
   H2O + UDPMurAc(oyl-L-Ala-D-gamma-Glu-L-Lys-D-Ala-D-Ala) ⇌ D-Alanine + UDP-N-acetylmuramoyl-L-alanyl-D-glutamyl-L-lysyl-D-alanine  (cytosol)

1637. L-Glutamine:D-alanine gamma-glutamyltransferase (R01149)
   L-Glutamine + D-Alanine ⇌ NH3 + gamma-L-Glutamyl-D-alanine  (cytosol)

1638. UDP-N-acetylmuramoyl-L-alanyl-D-glutamyl-6-carboxy-L-lysyl-D-alanyl-D-alanine carboxypeptidase (R08850)
   H2O + UDP-N-acetylmuramoyl-L-alanyl-D-glutamyl-meso-2,6-diaminopimeloyl-D-alanyl-D-alanine ⇌ um4p + D-Alanine  (cytosol)

1639. rxn03163 (R04616)
   20-OH-LTB4 ⇌ 20-COOH-LTB4  (cytosol)

1640. (+/-)-5-[(tert-Butylamino)-2'-hydroxypropoxyl]-1,2,3,4-tetrahydro-1- (R04623)
   Nicotinamide adenine dinucleotide phosphate + (+/-)-Dihydrobunolol ⇌ H+ + Nicotinamide adenine dinucleotide phosphate - reduced + (+/-)-Bunolol  (cytosol)

1641. rxn03172 (R04637)
   ahdt + 2 H2O ⇌ 2 Phosphate + mpt  (cytosol)

1642. 1-(4-Amino-2-methylpyrimid-5-ylmethyl)-3-(beta-hydroxyethyl)-2- (R04641)
   H2O + 1-(4-Amino-2-methylpyrimid-5-ylmethyl)-3-(beta-hydroxyethyl)-2- methylpyridinium bromide ⇌ NH3 + 1-(4-Hydroxy-2-methylpyrimid-5-ylmethyl)-3-(beta-hydroxyethyl)-2- methylpyridinium bromide  (cytosol)

1643. rxn03191 (R04670)
   Nicotinamide adenine dinucleotide phosphate - reduced + 24,25-Dihydrolanosterol ⇌ Nicotinamide adenine dinucleotide phosphate + 4alpha-Methylcholesta-8-en-3beta-ol  (cytosol)

1644. 1-Organyl-2-arachidonyl-sn-glycero-3-phosphocholine:1-organyl-2- (R04720)
   1-Alkyl-2-arachidonyl-sn-glycero-3-phosphocholine + 1-Radyl-2-lyso-sn-glycero-3-phosphoethanolamine ⇌ 1-alkyl 2-lysoglycerol 3-phosphocholine + 1-Alkyl-2-arachidonyl-sn-glycero-3-phosphoethanolamine  (cytosol)

1645. 1-Organyl-2-acyl-sn-glycero-3-phosphocholine:1-organyl-2-lyso-sn- (R04721)
   1-alkyl 2-acylglycerol 3-phosphocholine + 1-Radyl-2-lyso-sn-glycero-3-phosphoethanolamine ⇌ 1-alkyl 2-lysoglycerol 3-phosphocholine + 1-Alkyl-2-acylglycerophosphoethanolamine  (cytosol)

1646. 1-Alkyl-2-acyl-sn-glycero-3-phosphocholine:1-organyl-2-lyso-sn- (R04722)
   2-Acetyl-1-alkyl-sn-glycero-3-phosphocholine + 1-Radyl-2-acyl-sn-glycero-3-phospholipid ⇌ 1-alkyl 2-lysoglycerol 3-phosphocholine + 1-Radyl-2-acetyl-sn-glycero-3-phospholipid  (cytosol)

1647. (2S)-2-Methylacyl-CoA 2-epimerase (R04729)
   (2S)-2-Methylacyl-CoA ⇌ (2R)-2-Methylacyl-CoA  (cytosol)

1648. UTP:[protein-PII] uridylyltransferase (R04733)
   UTP C9H11N2O15P3 + [Protein-PII] ⇌ Diphosphate + Uridylyl-[protein-PII]  (cytosol)

1649. L-2-Amino-hexano-6-lactam racemase (R04736)
   L-Lysine 1,6-lactam ⇌ D-2-Amino-hexano-6-lactam  (cytosol)

1650. ATP:L-methione S-adenosyltransferase (R04771)
   ATP C10H12N5O13P3 + H2O + Selenomethionine ⇌ Phosphate + Diphosphate + Se-Adenosylselenomethionine  (cytosol)

1651. rxn06818 (R04939)
   Se-Adenosylselenomethionine + R ⇌ Se-Adenosylselenohomocysteine + CH3-R  (cytosol)

1652. rxn03266 (R04775)
   Selenomethionine ⇌ Selenomethionine se-oxide  (cytosol)

1653. 4-Carboxy-4-hydroxy-2-oxoadipate hydro-lyase (R04781)
   4-Carboxy-4-hydroxy-2-oxoadipate ⇌ H2O + 4-Carboxy-2-oxo-3-hexenedioate  (cytosol)

1654. rxn03277 (R04789)
   H+ + Nicotinamide adenine dinucleotide phosphate - reduced + O2 + 5-Cholestene ⇌ H2O + Nicotinamide adenine dinucleotide phosphate + 5,6beta-Epoxy-5beta-cholestane  (cytosol)

1655. rxn11622 (R04791)
   H2O + 5,6beta-Epoxy-5beta-cholestane ⇌ 5alpha-Cholestan-5alpha,6beta-diol  (cytosol)

1656. rxn11623 (R04794)
   H2O + 5,6alpha-Epoxy-5alpha-cholestane ⇌ 5alpha-Cholestan-5alpha,6beta-diol  (cytosol)

1657. rxn11621 (R04790)
   H+ + Nicotinamide adenine dinucleotide phosphate - reduced + O2 + 5-Cholestene ⇌ H2O + Nicotinamide adenine dinucleotide phosphate + 5,6alpha-Epoxy-5alpha-cholestane  (cytosol)

1658. rxn03282 (R04805)
   Nicotinamide adenine dinucleotide + 3alpha,7alpha,26-Trihydroxy-5beta-cholestane ⇌ H+ + Nicotinamide adenine dinucleotide - reduced + 3alpha,7alpha-Dihydroxy-5beta-cholestan-26-al  (cytosol)

1659. 3alpha,7alpha-Dihydroxy-5beta-cholestan-26-al:NAD+ oxidoreductase (R04506)
   H2O + Nicotinamide adenine dinucleotide + 3alpha,7alpha-Dihydroxy-5beta-cholestan-26-al ⇌ H+ + Nicotinamide adenine dinucleotide - reduced + 3alpha,7alpha-Dihydroxy-5beta-cholestanate  (cytosol)

1660. (1R,2S)-1-hydroxybutane-1,2,4-tricarboxylate:NAD+ oxidoreductase (R04862)
   Nicotinamide adenine dinucleotide + Homoisocitrate ⇌ H+ + Nicotinamide adenine dinucleotide - reduced + Oxaloglutarate  (cytosol)

1661. non-enzymatic reaction, mitochondrial (R01936)
   Oxaloglutarate ⇌ CO2 + 2-Oxoadipate  (cytosol)

1662. rxn01417 (R01932)
   H+ + Nicotinamide adenine dinucleotide - reduced + 2-Oxoadipate ⇌ Nicotinamide adenine dinucleotide + 2-Hydroxyadipate  (cytosol)

1663. rxn03363 (R04914)
   4-(2-Amino-5-hydroxyphenyl)-2,4-dioxobutanoate ⇌ H2O + 6-Hydroxykynurenate  (cytosol)

1664. rxn03385 (R04975)
   6 NH3 + Cobyrinate + appl ⇌ 7 H2O + cbi  (cytosol)

1665. rxn03388 (R04980)
   Nicotinamide adenine dinucleotide phosphate - reduced + O2 + 2-Hexaprenylphenol ⇌ H2O + Nicotinamide adenine dinucleotide phosphate + 2-Hexaprenyl-6-hydroxyphenol  (cytosol)

1666. R04996
   H2O + Nicotinamide adenine dinucleotide + 3-Methylimidazole acetaldehyde ⇌ H+ + Nicotinamide adenine dinucleotide - reduced + 3-Methylimidazoleacetic acid  (cytosol)

1667. rxn03447 (R05087)
   4-Hydroxy-L-threonine ⇌ CO2 + 3-Aminopropane-1,2-diol  (cytosol)

1668. rxn06853 (R05102)
   Nicotinamide adenine dinucleotide phosphate - reduced + Cytochrome P-450 oxidized form ⇌ H+ + Nicotinamide adenine dinucleotide phosphate + Cytochrome P-450 reduced form  (cytosol)

1669. quinolin-4(1H)-one,NADH:oxygen oxidoreductase (3-oxygenating) (R05154)
   H+ + Nicotinamide adenine dinucleotide - reduced + O2 + Quinolin-4-ol ⇌ H2O + Nicotinamide adenine dinucleotide + Quinoline-3,4-diol  (cytosol)

1670. quinolin-2-ol, NADH:oxygen oxidoreductase (5,6-hydroxylating) (R05157)
   H+ + Nicotinamide adenine dinucleotide - reduced + O2 + 2-Quinolone ⇌ Nicotinamide adenine dinucleotide + 2,5,6-Trihydroxy-5,6-dihydroquinoline  (cytosol)

1671. Quinolin-2-ol,NADH:oxygen oxidoreductase (8-hydroxylating) (R05158)
   H+ + Nicotinamide adenine dinucleotide - reduced + O2 + 2-Quinolone ⇌ H2O + Nicotinamide adenine dinucleotide + Quinolin-2,8-diol  (cytosol)

1672. Hydroxycinnamoyl-CoA:anthocyanidin 3,5-diglucoside (R05163)
   Hydroxycinnamoyl-CoA + Anthocyanidin-3,5-diglucoside ⇌ Coenzyme A + Anthocyanidin 3-glucoside-5-hydroxycinnamoylglucoside  (cytosol)

1673. 1-Carboxyvinyl carboxyphosphonate phosphorylmutase (decarboxylating) (R05165)
   Carboxyphosphonoenolpyruvate ⇌ CO2 + (Hydroxyphosphinyl)pyruvate  (cytosol)

1674. Oligosaccharide lacto-N-biosylhydrolase (R05166)
   H2O + Lacto-N-tetraose ⇌ Lacto-N-biose + LACT  (cytosol)

1675. Phthalyl-amide amidohydrolase (R05167)
   H2O + Phthalylamide ⇌ Phthalate + Substituted amine  (cytosol)

1676. Methylenediurea aminohydrolase (R05169)
   2 H2O + Methylenediurea ⇌ CO2 + 2 NH3 + N-(Hydroxymethyl)urea  (cytosol)

1677. N-(Aminomethyl)urea aminohydrolase (R05172)
   H2O + N-(Aminomethyl)urea ⇌ NH3 + N-(Hydroxymethyl)urea  (cytosol)

1678. Methylenediurea aminohydrolase (R05170)
   H2O + Methylenediurea ⇌ NH3 + N-(Carboxyaminomethyl)urea  (cytosol)

1679. N-(Carboxyaminomethyl)urea aminohydrolase (R05171)
   N-(Carboxyaminomethyl)urea ⇌ CO2 + N-(Aminomethyl)urea  (cytosol)

1680. 2-Aryl-2-methylmalonate carboxy-lyase (R05173)
   2-Aryl-2-methylmalonate ⇌ CO2 + 2-Arylpropionate  (cytosol)

1681. 16-alpha-Hydroxypregnenolone hydro-lyase (R05174)
   16-alpha-Hydroxypregnenolone ⇌ H2O + 16,17-Didehydropregnenolone  (cytosol)

1682. [Protein]-L-serine epimerase (R05175)
   [Protein]-L-serine ⇌ [Protein]-D-serine  (cytosol)

1683. rxn03564 (R05250)
   H2O + Nicotinamide adenine dinucleotide phosphate + Pyrogallol ⇌ H+ + Nicotinamide adenine dinucleotide phosphate - reduced + O2 + Resorcin  (cytosol)

1684. cis-1,2-dihydroxy-1,2-dihydrodibenzothiophene:NAD+ oxidoreductase (R05310)
   Nicotinamide adenine dinucleotide + cis-1,2-Dihydroxy-1,2-dihydrodibenzothiophene ⇌ H+ + Nicotinamide adenine dinucleotide - reduced + 1,2-Dihydroxydibenzothiophene  (cytosol)

1685. (1S,3R,4S)-3,4-Dihydroxycyclohexane-1-carboxylate:NAD+ (R05315)
   Nicotinamide adenine dinucleotide + (1S,3R,4S)-3,4-Dihydroxycyclohexane-1-carboxylate ⇌ H+ + Nicotinamide adenine dinucleotide - reduced + (1S,4S)-4-Hydroxy-3-oxocyclohexane-1-carboxylate  (cytosol)

1686. rxn03787 (R05495)
   H2O + Ethylenzene ⇌ 2 H+ + 1-Phenylethanol  (cytosol)

1687. rxn03816 (R05527)
   dTDP-4-oxo-2,6-dideoxy-alpha-D-glucose ⇌ dTDP-4-oxo-2,6-dideoxy-L-glucose  (cytosol)

1688. rxn06931 (R05539)
   CO2 ⇌ 3-Isochromanone  (cytosol)

1689. PABB (R05552)
   chor + NH3 ⇌ 4-amino-4-deoxychorismate + H2O  (cytosol)

1690. rxn03881 (R05602)
   H2O + 6-Hydroxycyclohex-1-enecarbonyl-CoA ⇌ 2,6-Dihydroxycyclohexane-1-carboxyl-CoA  (cytosol)

1691. rxn12008 (R05611)
   All-trans-Octaprenyl diphosphate + Diphosphate ⇌ ipdp + all-trans-Heptaprenyl diphosphate  (cytosol)

1692. trans-hexaprenyltranstransferase (R05612)
   ipdp + all-trans-Hexaprenyl diphosphate ⇌ Diphosphate + all-trans-Heptaprenyl diphosphate  (cytosol)

1693. PPTT (R05613)
   ipdp + pendp ⇌ Diphosphate + all-trans-Hexaprenyl diphosphate  (cytosol)

1694. (E)-octaprenyl-diphosphate:isopentenyl-diphosphate (R07267)
   ipdp + All-trans-Octaprenyl diphosphate ⇌ Diphosphate + Solanesyl diphosphate  (cytosol)

1695. (E)-nonaprenyl-diphosphate:isopentenyl-diphosphatenonaprenyltranstransferase (R08747)
   ipdp + Solanesyl diphosphate ⇌ Diphosphate + (2E,6E,10E,14E,18E,22E,26E,30E,34E)-3,7,11,15,19,23,27,31,35,39-decamethyltetraconta-2,6,10,14,18,22,26,30,34,38-decaen-1-yl diphosphate  (cytosol)

1696. di-trans,poly-cis-decaprenyl-diphosphate:isopentenyl-diphosphate (R07269)
   ipdp + all trans Decaprenyl diphosphate ⇌ Diphosphate + Undecaprenyl diphosphate  (cytosol)

1697. R06177
   (GlcNAc)1(MurNAc)1(D-Ala-D-Ala-A2pm-gamma-D-Glu-Ala)1(PP-Und)1 + G10557(n) ⇌ Undecaprenyl diphosphate + G10557(n+1)  (cytosol)

1698. rxn07070 (R06178)
   Undecaprenyl-diphospho-N-acetylmuramoyl-(N-acetylglucosamine)-L-alanyl-gamma-D-glutamyl-L-lysyl-D-alanyl-D-alanine ⇌ Undecaprenyl diphosphate  (cytosol)

1699. R06179
   (GlcNAc)1(MurNAc)1(D-Ala-D-Ala-Lys-gamma-D-Glu-Ala)1(PP-Und)1 + G10554(n) ⇌ Undecaprenyl diphosphate + G10554(n+1)  (cytosol)

1700. poly-cis-Polyprenyl-diphosphate:isopentenyl-diphosphate (R08400)
   ipdp + poly-cis-Polyprenyl diphosphate ⇌ Diphosphate + poly-cis-Polyprenyl diphosphate longer by one C5 unit  (cytosol)

1701. trans,trans,cis-geranylgeranyl-diphosphate:isopentenyl-diphosphategeranylgeranylcistransferase (R08748)
   ipdp + Trans,trans,cis-Geranylgeranyl diphosphate ⇌ Diphosphate + ditrans,dicis-Pentaprenyl diphosphate  (cytosol)

1702. ditrans,dicis-pentaprenyl-diphosphate:isopentenyl-diphosphatepentaprenylcistransferase (R08749)
   ipdp + ditrans,dicis-Pentaprenyl diphosphate ⇌ Diphosphate + ditrans,tricis-Hexaprenyl diphosphate  (cytosol)

1703. ditrans,tricis-hexaprenyl-diphosphate:isopentenyl-diphosphatehexaprenylcistransferase (R08750)
   ipdp + ditrans,tricis-Hexaprenyl diphosphate ⇌ Diphosphate + ditrans,tetracis-Heptaprenyl diphosphate  (cytosol)

1704. ditrans,tetracis-heptaprenyl-diphosphate:isopentenyl-diphosphateheptaprenylcistransferase (R08751)
   ipdp + ditrans,tetracis-Heptaprenyl diphosphate ⇌ Diphosphate + ditrans,pentacis-Octaprenyl diphosphate  (cytosol)

1705. ditrans,pentacis-octaprenyl-diphosphate:isopentenyl-diphosphateoctaprenylcistransferase (R08752)
   ipdp + ditrans,pentacis-Octaprenyl diphosphate ⇌ Diphosphate + ditrans,hexacis-Nonaprenyl diphosphate  (cytosol)

1706. ditrans,hexacis-nonaprenyl-diphosphate:isopentenyl-diphosphatenonaprenylcistransferase (R08753)
   ipdp + ditrans,hexacis-Nonaprenyl diphosphate ⇌ Diphosphate + all trans Decaprenyl diphosphate  (cytosol)

1707. R05659
   2-Inosose ⇌ H2O + D-2,3-Diketo 4-deoxy-epi-inositol  (cytosol)

1708. Sulcatol:NAD+ oxidoreductase (R05678)
   Nicotinamide adenine dinucleotide + Sulcatol ⇌ H+ + Nicotinamide adenine dinucleotide - reduced + Sulcatone  (cytosol)

1709. 1,5-Anhydro-D-glucitol:NADP oxidoreductase (R05682)
   Nicotinamide adenine dinucleotide phosphate + 1,5-Anhydroglucitol ⇌ H+ + Nicotinamide adenine dinucleotide phosphate - reduced + 1,5-Anhydro-D-fructose  (cytosol)

1710. 3-Methylbutanol:NADP oxidoreductase (R05686)
   Nicotinamide adenine dinucleotide phosphate + Isoamyl alcohol ⇌ H+ + Nicotinamide adenine dinucleotide phosphate - reduced + 3-Methylbutanal  (cytosol)

1711. (R)-2-Hydroxyacid:NADP+ oxidoreductase (R05694)
   Nicotinamide adenine dinucleotide phosphate + Sl L c ⇌ H+ + Nicotinamide adenine dinucleotide phosphate - reduced + 3-Sulfopyruvate  (cytosol)

1712. 3-sulfolactate:NAD+ oxidoreductase (R08590)
   H+ + Nicotinamide adenine dinucleotide - reduced + 3-Sulfopyruvate ⇌ Nicotinamide adenine dinucleotide + 3-Sulfolactate  (cytosol)

1713. 7-O-methylluteone:O2 oxidoreductase (R05741)
   H+ + Nicotinamide adenine dinucleotide phosphate - reduced + O2 + 7-O-Methylluteone ⇌ H2O + Nicotinamide adenine dinucleotide phosphate + Dihydrofurano derivative  (cytosol)

1714. phosphonate:NAD+ oxidoreductase (R05746)
   H2O + Nicotinamide adenine dinucleotide + ppt ⇌ H+ + Nicotinamide adenine dinucleotide - reduced + Phosphate  (cytosol)

1715. diphospho-myo-inositol-polyphosphate diphosphohydrolase (R05777)
   H2O + Diphospho-myo-inositol polyphosphate ⇌ Phosphate + myo-Inositol polyphosphate  (cytosol)

1716. 4-hydroxyphenylpyruvate:oxygen oxidoreductase (decarboxylating) (R05778)
   3-(4-Hydroxyphenyl)pyruvate + O2 ⇌ CO2 + 4-Hydroxymandelate  (cytosol)

1717. 5-Diphosphoinositol pentakisphosphate diphosphohydrolase (R05779)
   H2O + 5 Diphosphoinositol pentakisphosphate C6H6O27P7 ⇌ Phosphate + Myo-Inositol hexakisphosphate  (cytosol)

1718. myo-inositol-hexakisphosphate 5-phosphohydrolase (R07583)
   H2O + Myo-Inositol hexakisphosphate ⇌ Phosphate + myo-Inositol 1,2,3,4,6-pentakisphosphate  (cytosol)

1719. myo-inositol-hexakisphosphate 5-phosphohydrolase (R07584)
   H2O + Myo-Inositol hexakisphosphate ⇌ Phosphate + myo-Inositol pentakisphosphate  (cytosol)

1720. cutin hydrolase (R05793)
   H2O + Cutin ⇌ Cutin monomer  (cytosol)

1721. poly[(R)-3-hydroxyoctanoate] hydrolase (R05796)
   H2O ⇌ Poly[(R)-3-hydroxyoctanoate]x  (cytosol)

1722. poly[(R)-3-hydroxybutyrate] hydrolase (R05797)
   H2O ⇌ Poly[(R)-3-hydroxybutanoate]x  (cytosol)

1723. 4-(phosphonooxy)threonine:NAD oxidoreductase (R05837)
   Nicotinamide adenine dinucleotide + O-Phospho-4-hydroxy-L-threonine ⇌ CO2 + H+ + Nicotinamide adenine dinucleotide - reduced + 3-Amino-2-oxopropyl phosphate  (cytosol)

1724. R05901
   UDP-N-acetylglucosamine + (Gal)1(GalNAc)1(GlcNAc)1(Ser/Thr)1 ⇌ UDP + (Gal)1(GalNAc)1(GlcNAc)2  (cytosol)

1725. R05905
   CMP-N-acetylneuraminate + PA5 ⇌ CMP + HpxB1  (cytosol)

1726. R05906
   CMP-N-acetylneuraminate + PA4 ⇌ CMP + HpxB1  (cytosol)

1727. R05933
   UDPglucuronate + (Gal)2(GalNAc)2(GlcA)2(Xyl)1(Ser)1 ⇌ UDP + (Gal)2(GalNAc)2(GlcA)3(Xyl)1  (cytosol)

1728. R05934
   UDP-N-acetyl-D-galactosamine + (Gal)2(GalNAc)2(GlcA)3(Xyl)1 ⇌ UDP + (Gal)2(GalNAc)3(GlcA)3(Xyl)1(Ser)1  (cytosol)

1729. CMP-N-acetylneuraminate:alpha-N-acetylneuraminyl-2,3-beta-D- (R06003)
   CMP-N-acetylneuraminate + GA1 ⇌ CMP + GM1  (cytosol)

1730. R06013
   UDP-N-acetylglucosamine + Lc4Cer ⇌ UDP + (Gal)2(Glc)1(GlcNAc)2(Cer)1  (cytosol)

1731. R06014
   UDP-N-acetylglucosamine + (Man)4 ⇌ UDP + (GlcNAc)1(Man)4  (cytosol)

1732. UDP-glucose:hydroquinone-O-b-D-glucosyltransferase (R06015)
   GDP-L-fucose + (GlcNAc)4(Man)3(Asn)1 ⇌ GDP + (GlcNAc)4(LFuc)1(Man)3(Asn)1  (cytosol)

1733. 1,3-beta-glucan synthase (R06020)
   UDP-glucose ⇌ UDP  (cytosol)

1734. Cellulose synthase (R06023)
   UDP-glucose ⇌ UDP  (cytosol)

1735. UDP-N-acetyl-D-glucosamine:chitin 4-beta-N-acetylglucosaminyl-transferase (R06028)
   UDP-N-acetylglucosamine ⇌ UDP  (cytosol)

1736. GDP-glucose:1,4-beta-D-glucan 4-beta-D-glucosyltransferase (R06030)
   GDP ⇌ GDP-glucose  (cytosol)

1737. UDP-glucose:alpha-D-(1-3)-glucan 3-alpha-D-glucosyltransferase (R06045)
   UDP-glucose + G10492(n) ⇌ UDP + G10492(n+1)  (cytosol)

1738. rxn07019 (R06046)
   beta-D-Mannosylphosphodecaprenol + 1,6-alpha-D-Mannosyloligosaccharide ⇌ Decaprenol phosphate + 1,6-alpha-D-Mannosyl-1,6-alpha-D-mannosyloligosaccharide  (cytosol)

1739. R06074
   beta-D-Mannosylphosphodecaprenol + G10509(n) ⇌ Decaprenol phosphate  (cytosol)

1740. ADP-glucose:1,4-alpha-D-glucan 4-alpha-D-glucosyltransferase (R06049)
   ADPglucose ⇌ ADP  (cytosol)

1741. glycogen (starch) synthase (R06051)
   UDP-glucose ⇌ UDP  (cytosol)

1742. rxn07021 (R06054)
   H2O + 3-Deoxyoctulosonyl-lipopolysaccharide ⇌ kdo + LPS  (cytosol)

1743. rxn04130 (R06062)
   Undecaprenyl diphospho N-acetyl-glucosamine + UDP-glucose ⇌ UDP + beta-D-Glucosyl-1,4-N-acetyl-D-glucosaminyldiphosphoundecaprenol  (cytosol)

1744. rxn04132 (R06063)
   H2O + H+ + 5-Hydroxyisourate ⇌ CO2 + (R)-Allantoin  (cytosol)

1745. rxn04133 (R06064)
   H2O + H+ + 5-Hydroxyisourate ⇌ CO2 + (S)-(+)-allantoin  (cytosol)

1746. R05327 (R06068)
   2 UDP-N-acetylglucosamine + 2 UDPglucuronate ⇌ 2 UDP + Hyaluronate  (cytosol)

1747. R06242
   Hyaluronate ⇌ 2 (4dGlc)1(GlcNAc)1  (cytosol)

1748. UDP-D-galacturonate:1,4-alpha-poly-D-galacturonate 4-alpha-D-galacturonosyltransferase (R06072)
   UDPgalacturonate ⇌ UDP  (cytosol)

1749. 1,4-beta-D-Glucan glucohydrolase (R06077)
   H2O ⇌ beta-D-Glucose  (cytosol)

1750. R06082
   H2O ⇌ N-Acetyl-D-glucosaminide  (cytosol)

1751. R06083
   UDP-xylose ⇌ UDP  (cytosol)

1752. R06102
   H2O + 6-Phosphosucrose ⇌ FRUCTOSE + 6-O-phosphonato-alpha-D-glucopyranose  (cytosol)

1753. Oligosaccharide lacto-N-biosylhydrolase (R06116)
   H2O + Lacto-N-tetraose ⇌ Lacto-N-biose + LACT  (cytosol)

1754. R06129
   Undecaprenyl diphospho N-acetyl-glucosamine + UDP-N-acetyl-D-mannosamine ⇌ UDP + (GlcNAc)1(ManNAc)1(PP-Und)1  (cytosol)

1755. rxn07059 (R06138)
   H2O + Amidines ⇌ NH3 + 3 Amide  (cytosol)

1756. Bis-D-fructose-2',1:2,1'-dianhydride fructohydrolase (R06161)
   H2O + 2,1' dianhydride ⇌ Inulobiose  (cytosol)

1757. R06172
   UDP-N-acetylglucosamine + (MurNAc)1(D-Ala-D-Ala-Lys-D-Glu-Ala)1(PP-Und)1 ⇌ UDP + (GlcNAc)1(MurNAc)1(D-Ala-D-Ala-Lys-D-Glu-Ala)1(PP-Und)1  (cytosol)

1758. R06173
   UDP-N-acetylglucosamine + (MurNAc)1(D-Ala-D-Ala-Lys-gamma-D-Glu-Ala)1(PP-Und)1 ⇌ UDP + (GlcNAc)1(MurNAc)1(D-Ala-D-Ala-Lys-gamma-D-Glu-Ala)1(PP-Und)1  (cytosol)

1759. R06174_c (R06174)
   UDP-N-acetylglucosamine + (MurNAc)1(D-Ala-D-Ala-A2pm-gamma-D-Glu-Ala)1(PP-Und)1 ⇌ UDP + (GlcNAc)1(MurNAc)1(D-Ala-D-Ala-A2pm-gamma-D-Glu-Ala)1(PP-Und)1  (cytosol)

1760. R06181
   UDP-glucose + (Rib-ol)1(*)2(P)1 ⇌ UDP + (Glc)1(Rib-ol)1(*)2(P)1  (cytosol)

1761. UDP-N-acetyl-D-glucosamine:poly(ribitol-phosphate)acetylglucosaminyltransferase (R06182)
   UDP-N-acetylglucosamine + (Rib-ol)1(*)2(P)1 ⇌ UDP + (GlcNAc)1(Rib-ol)1(*)2(P)1  (cytosol)

1762. 1,4-alpha-D-glucan:1,6-alpha-D-glucan 6-alpha-D-glucosyltransferase (R06184)
   G10502(m) ⇌ G10502(m+1)  (cytosol)

1763. R06200
   H2O + G10481(n+2) ⇌ CELB  (cytosol)

1764. R06176
   ATP C10H12N5O13P3 + CELB ⇌ ADP + (Glc)2(P)1  (cytosol)

1765. R06245
   CELB ⇌ (Glc)1(Man)1  (cytosol)

1766. R06201
   H2O ⇌ D-Galacturonate  (cytosol)

1767. xylan 1,4-beta-xylosidase (R06203)
   Xylose ⇌ H2O  (cytosol)

1768. R06205
   H2O ⇌ aldehydo-L-xylose  (cytosol)

1769. R06210
   UDP-galactose ⇌ UDP  (cytosol)

1770. R06213
   GDP-mannose ⇌ GDP  (cytosol)

1771. R06231
   UDP-L-arabinose ⇌ UDP  (cytosol)

1772. R06235
   CDP-ribitol + G10558(n) ⇌ CMP + G10558(n+1)  (cytosol)

1773. R06239
   H2O ⇌ (GalA)2  (cytosol)

1774. R06240
   H2O ⇌ (4dGlc)1(GalA)1  (cytosol)

1775. R06249
   (4dGlc)1(GalA)1 ⇌ 2 5-Dehydro-4-deoxy-D-glucuronate  (cytosol)

1776. R06273
   CMP-N-acetylneuraminate + (Gal)2(GalNAc)3(Neu5Gc)1(Ser/Thr)1 ⇌ CMP + (Gal)2(GalNAc)3(Neu5Ac)1(Neu5Gc)1(Ser/Thr)1  (cytosol)

1777. R06274
   CMP-N-acetylneuraminate + (Gal)2(GalNAc)3(Neu5Ac)1(Neu5Gc)1(Ser/Thr)1 ⇌ CMP + (Gal)2(GalNAc)3(Neu5Ac)2(Neu5Gc)1(Ser/Thr)1  (cytosol)

1778. Copalyl-diphosphate diphosphate-lyase (cyclizing) (R06299)
   (+)-Copalyl diphosphate ⇌ Diphosphate + Pimaradiene  (cytosol)

1779. rxn04187 (R06314)
   syn-Copalyl diphosphate ⇌ Aphidicol-16-ene  (cytosol)

1780. rxn04190 (R06317)
   Aphidicol-16-ene ⇌ Aphidicolin  (cytosol)

1781. rxn04188 (R06315)
   syn-Copalyl diphosphate ⇌ Aphidicol-15-ene  (cytosol)

1782. rxn04193 (R06320)
   Baccatin III ⇌ Paclitaxel  (cytosol)

1783. rxn04221 (R06348)
   Gibberellin A5 ⇌ Gibberellin A6  (cytosol)

1784. rxn04306 (R06445)
   DTDP-4-dehydro-6-deoxy-L-mannose ⇌ dTDP-4-oxo-2,6-dideoxy-L-mannose  (cytosol)

1785. rxn04307 (R06446)
   dTDP-4-oxo-2,6-dideoxy-alpha-D-glucose ⇌ dTDP-D-olivose  (cytosol)

1786. rxn04362 (R06501)
   O2 + beta-Amyrin ⇌ Soyasapogenol B  (cytosol)

1787. rxn12011 (R06500)
   Soyasapogenol B ⇌ Soyasaponin I  (cytosol)

1788. (5Z,8Z,11Z,14Z,17Z)-eicosapentaenoate delta8,11-delta7,9-isomerase (R06502)
   Eicosapentaenoic acid ⇌ (5Z,7E,9E,14Z,17Z)-Eicosapentaenoate  (cytosol)

1789. rxn04408 (R06553)
   Naringenin ⇌ Genistein  (cytosol)

1790. rxn04409 (R06554)
   Liquiritigenin ⇌ Daidzein  (cytosol)

1791. flavanone,NADPH:oxygen oxidoreductase (R06557)
   2 H+ + 2 Nicotinamide adenine dinucleotide phosphate - reduced + 2 O2 + 3,4',5,7-Tetrahydroxyflavone ⇌ 2 H2O + 2 Nicotinamide adenine dinucleotide phosphate + Myricetin  (cytosol)

1792. flavanone,NADPH:oxygen oxidoreductase (R06559)
   2 H+ + 2 Nicotinamide adenine dinucleotide phosphate - reduced + 2 O2 + Apigenin ⇌ 2 H2O + 2 Nicotinamide adenine dinucleotide phosphate + Tricetin  (cytosol)

1793. ferreirin:NADP+ oxidoreductase (R06563)
   H+ + Nicotinamide adenine dinucleotide phosphate - reduced + Dehydroferreirin ⇌ Nicotinamide adenine dinucleotide phosphate + Ferreirin  (cytosol)

1794. rxn04450 (R06598)
   Protorifamycin I ⇌ Rifamycin W  (cytosol)

1795. rxn04529 (R06697)
   2 -[(1R,3S)-5,6,9,10-tetrahydroxy-1-methyl-1H,3H,4H-naphtho[2,3-c]pyran-3-yl]acetate ⇌ Actinorhodin  (cytosol)

1796. apigenin,NADPH:oxygen oxidoreductase (isoflavanone-forming) (R06792)
   2 H+ + 2 Nicotinamide adenine dinucleotide phosphate - reduced + O2 + Apigenin ⇌ H2O + 2 Nicotinamide adenine dinucleotide phosphate + 2-Hydroxy-2,3-dihydrogenistein  (cytosol)

1797. rxn04613 (R06798)
   Pelargonidin 3-glucoside ⇌ Bisdemalonylsalvianin  (cytosol)

1798. 1-Phosphatidyl-1D-myo-inositol 3,4-bisphosphate 3-phosphohydrolase (R06875)
   H2O + 1-Phosphatidyl-1D-myo-inositol 3,4-bisphosphate ⇌ Phosphate + Phosphatidylinositol 4-phosphate  (cytosol)

1799. rxn04769 (R06960)
   Neurosporene ⇌ alpha-Zeacarotene  (cytosol)

1800. rxn04770 (R06961)
   alpha-Zeacarotene ⇌ delta-Carotene  (cytosol)

1801. rxn07176 (R06964)
   alpha-Carotene ⇌ Lutein  (cytosol)

1802. rxn04785 (R06976)
   ATP C10H12N5O13P3 + Lombricine ⇌ ADP C10H12N5O10P2 + N-Phospholombricine  (cytosol)

1803. GDP-mannose:N-linked oligosaccharide alpha-1,6-D-mannosyltransferase (R06986)
   GDP-mannose + (GlcNAc)2(Man)9(Asn)1 ⇌ GDP + (GlcNAc)2(Man)8(Asn)1  (cytosol)

1804. rxn04866 (R07060)
   H+ + Nicotinamide adenine dinucleotide phosphate - reduced + GDP-4-keto-6-L-deoxygalactose ⇌ Nicotinamide adenine dinucleotide phosphate + GDP-L-fucose  (cytosol)

1805. GDP-L-fucose:1,4-beta-D-galactosyl-N-acetyl-D-glucosaminyl-R (R03519)
   GDP-L-fucose + 1,4-beta-Galactosyl-N-acetyl-D-glucosaminyl-R ⇌ GDP C10H12N5O11P2 + 1,4-beta-D-Galactosyl-(alpha-1,3-L-fucosyl)-N-acetyl-D-glucosaminyl- R  (cytosol)

1806. GDP-L-fucose:beta-D-galactosyl-R 2-fucosyltransferase (R04081)
   GDP-L-fucose + beta-D-Galactosyl-R ⇌ GDP C10H12N5O11P2 + alpha-L-Fucosyl-(1->2)-D-galactosyl-R  (cytosol)

1807. GDP-L-fucose:beta-D-galactosyl-N-acetyl-D-glucosaminyl-R (R04553)
   GDP-L-fucose + 1,3-beta-D-Galactosyl-N-acetyl-D-glucosaminyl-R ⇌ GDP C10H12N5O11P2 + 1,3-beta-D-Galactosyl-(alpha-1,4-L-fucosyl)-N-acetyl-D-glucosaminyl- R  (cytosol)

1808. rxn04929 (R07126)
   ascb-L ⇌ 3-keto-L-gulonate-6-phosphate  (cytosol)

1809. R07131
   2 UDP-N-acetylglucosamine + (Gal)2(GalNAc)1(GlcNAc)1 ⇌ 2 UDP + (Gal)2(GalNAc)1(GlcNAc)3  (cytosol)